Path2Models BMID000000140886: Geraniol degradation
Organism: Salmonella typhimurium (strain D23580)
4 reactions and 3 genes.
The model assigns no subsystems; reactions are grouped by the KEGG pathway of their KEGG reaction, so a group may be only a fragment of its pathway. Arrows are two-way because the pipeline did not curate directions.

reaction | equation | compartment | EC | gene rule | PMID
3-methylcrotonyl-CoA:acetyl-CoA C-acyltransferase | CoA + 5-methyl-3-oxo-4-hexenoyl-CoA ⇌ acetyl-CoA(4-) + 3-methylbut-2-enoyl-CoA | intracellular | 2.3.1.16 | STMMW_24111 | -
7-methyl-3-oxo-6-octenoyl-CoA:acetyl-CoA C-acyltransferase | CoA + 7-methyl-3-oxooct-6-enoyl-CoA OK ⇌ acetyl-CoA(4-) + 5-methylhex-4-enoyl-CoA | intracellular | 2.3.1.-, 2.3.1.16 | STMMW_24111 | -
3-hydroxy-5-methylhex-4-enoyl-CoA:NAD+ oxidoreductase | H(+) + NADH(2-) + 5-methyl-3-oxo-4-hexenoyl-CoA ⇌ 3-hydroxy-5-methylhex-4-enoyl-CoA + NAD(+) | intracellular | 1.1.1.35 | STMMW_24101 or STMMW_39531 | -
3-hydroxy-5-methylhex-4-enoyl-CoA hydro-lyase | H2O + (2E)-5-methylhexa-2,4-dienoyl-CoA ⇌ 3-hydroxy-5-methylhex-4-enoyl-CoA | intracellular | 4.2.1.-, 4.2.1.17 | STMMW_24101 or STMMW_39531 | -